Path2Models BMID000000142718: Alanine, aspartate and glutamate metabolism
Organism: Cylindrospermum stagnale PCC 7417
29 reactions and 29 genes.
The model assigns no subsystems; reactions are grouped by the KEGG pathway of their KEGG reaction, so a group may be only a fragment of its pathway. Arrows are two-way because the pipeline did not curate directions.

1. 5-phosphoribosylamine:diphosphate phospho-alpha-D-ribosyltransferase (glutamate-amidating), EC 2.4.2.14
   H2O + L-glutamine zwitterion + 5-phosphoribosyl diphosphate <=> diphosphate(3-) + 5-phosphonato-D-ribosylaminium(1-) + L-glutamate  (intracellular)
   Genes: Cylst_0217

2. hydrogen-carbonate:L-glutamine amido-ligase (ADP-forming, carbamate-phosphorylating), EC 6.3.5.5
   H2O + 2 ATP + L-glutamine zwitterion + bicarbonate <=> 2 H(+) + carbamoyl phosphate(2-) + 2 ADP + L-glutamate + phosphate  (intracellular)
   Genes: Cylst_0507 or Cylst_5096

3. carbamoyl-phosphate:L-aspartate carbamoyltransferase, EC 2.1.3.2
   H(+) + N-carbamoyl-L-aspartate(2-) + phosphate <=> carbamoyl phosphate(2-) + L-aspartate(1-)  (intracellular)
   Genes: Cylst_2330

4. IMP:L-aspartate ligase (GDP-forming), EC 6.3.4.4
   H(+) + IMP(2-) + L-aspartate(1-) + GTP <=> 2 H(+) + GDP(2-) + N(6)-(1,2-dicarboxylatoethyl)-AMP(4-) + phosphate  (intracellular)
   Genes: Cylst_3123

5. N6-(1,2-dicarboxyethyl)AMP AMP-lyase (fumarate-forming), EC 4.3.2.2
   AMP + fumarate(2-) <=> N(6)-(1,2-dicarboxylatoethyl)-AMP(4-)  (intracellular)
   Genes: Cylst_2121

6. N-Acetyl-L-aspartate amidohydrolase, EC 3.5.1.15
   H2O + N-acetyl-L-aspartate(2-) <=> acetate + L-aspartate(1-)  (intracellular)
   Genes: Cylst_2230 or Cylst_4708

7. L-aspartate:L-glutamine amido-ligase (AMP-forming), EC 6.3.5.4
   H2O + ATP + L-glutamine zwitterion + L-aspartate(1-) <=> H(+) + diphosphate(3-) + AMP + L-asparagine zwitterion + L-glutamate  (intracellular)
   Genes: Cylst_0984 or Cylst_0990 or Cylst_4523 or Cylst_5964 or Cylst_0180 or Cylst_2992

8. L-Asparagine amidohydrolase, EC 3.5.1.1, 3.5.1.38, 3.5.5.4
   NH4(+) + L-aspartate(1-) <=> L-asparagine zwitterion + H2O  (intracellular)
   Genes: Cylst_0180 or Cylst_2992 or Cylst_0984 or Cylst_0990 or Cylst_4523 or Cylst_5964

9. L-aspartate:ammonia ligase (AMP-forming), EC 6.3.1.1, 6.3.5.4
   H(+) + diphosphate(3-) + AMP + L-asparagine zwitterion <=> NH4(+) + ATP + L-aspartate(1-)  (intracellular)
   Genes: Cylst_0180 or Cylst_0984 or Cylst_0990 or Cylst_2992 or Cylst_4523 or Cylst_5964

10. L-Aspartic acid:oxygen oxidoreductase (deaminating), EC 1.4.3.15, 1.4.3.16, 1.4.3.2
   H2O + dioxygen + L-aspartate(1-) <=> NH4(+) + hydrogen peroxide + oxaloacetate  (intracellular)
   Genes: Cylst_1379

11. L-Aspartate ammonia-lyase, EC 3.5.1.38, 4.3.1.1
   NH4(+) + fumarate(2-) <=> L-aspartate(1-)  (intracellular)
   Genes: Cylst_3639

12. L-Aspartate:2-oxoglutarate aminotransferase, EC 2.6.1.1
   oxaloacetate + L-glutamate <=> 2-oxoglutarate + L-aspartate(1-)  (intracellular)
   Genes: Cylst_0295

13. L-glutamate:NAD+ oxidoreductase (deaminating), EC 1.4.1.2, 1.4.1.3, 1.4.1.4
   H2O + NAD(+) + L-glutamate <=> H(+) + NADH(2-) + NH4(+) + 2-oxoglutarate  (intracellular)
   Genes: Cylst_4567 or Cylst_0295

14. L-Glutamate:NADP+ oxidoreductase (deaminating), EC 1.4.1.13, 1.4.1.2, 1.4.1.3, 1.4.1.4
   H2O + NADP(+) + L-glutamate <=> H(+) + NH4(+) + 2-oxoglutarate + NADPH  (intracellular)
   Genes: Cylst_4567 or Cylst_0295

15. L-glutamate:NAD+ oxidoreductase (transaminating), EC 1.4.1.14
   H(+) + NADH(2-) + 2-oxoglutarate + L-glutamine zwitterion <=> NAD(+) + 2 L-glutamate  (intracellular)
   Genes: Cylst_0295 or Cylst_4567 or Cylst_0984 or Cylst_0990 or Cylst_4523 or Cylst_5964

16. L-Glutamate:ammonia ligase (ADP-forming), EC 6.3.1.2
   H(+) + L-glutamine zwitterion + ADP + phosphate <=> NH4(+) + ATP + L-glutamate  (intracellular)
   Genes: Cylst_0715 or Cylst_1747 or Cylst_3990

17. L-Glutamine amidohydrolase, EC 1.4.1.13, 1.4.7.1, 3.5.1.2, 3.5.1.38, 4.3.3.6, 6.3.5.4, 6.3.5.5
   H2O + L-glutamine zwitterion <=> NH4(+) + L-glutamate  (intracellular)
   Genes: Cylst_1747 or Cylst_3990 or Cylst_0715

18. (S)-1-pyrroline-5-carboxylate:NAD+ oxidoreductase, EC 1.5.1.-, 1.5.1.12
   2 H2O + (S)-1-pyrroline-5-carboxylate + NAD(+) <=> H(+) + NADH(2-) + L-glutamate  (intracellular)
   Genes: Cylst_0893

19. (S)-1-pyrroline-5-carboxylate:NADP+ oxidoreductase, EC 1.5.1.12
   2 H2O + (S)-1-pyrroline-5-carboxylate + NADP(+) <=> H(+) + NADPH + L-glutamate  (intracellular)
   Genes: Cylst_0893

20. L-glutamine:D-fructose-6-phosphate isomerase (deaminating), EC 2.6.1.16
   L-glutamine zwitterion + beta-D-fructofuranose 6-phosphate(2-) <=> 2-ammonio-2-deoxy-D-glucopyranose 6-phosphate(1-) + L-glutamate  (intracellular)
   Genes: Cylst_4594 or Cylst_1174

21. L-Glutamate:NADP+ oxidoreductase (transaminating), EC 1.4.1.13
   H(+) + 2-oxoglutarate + L-glutamine zwitterion + NADPH <=> NADP(+) + 2 L-glutamate  (intracellular)
   Genes: Cylst_0295 or Cylst_4567 or Cylst_0984 or Cylst_0990 or Cylst_4523 or Cylst_5964

22. L-Alanine:2-oxoglutarate aminotransferase, EC 2.6.1.2
   pyruvate + L-glutamate <=> 2-oxoglutarate + L-alanine zwitterion  (intracellular)
   Genes: Cylst_2419 or Cylst_6066 or Cylst_0295

23. L-Alanine:glyoxylate aminotransferase, EC 2.6.1.44
   pyruvate + glycine <=> L-alanine zwitterion + glyoxylate  (intracellular)
   Genes: Cylst_2419 or Cylst_6066

24. L-Alanine:NAD+ oxidoreductase (deaminating), EC 1.4.1.1
   H2O + L-alanine zwitterion + NAD(+) <=> H(+) + NADH(2-) + NH4(+) + pyruvate  (intracellular)
   Genes: Cylst_6066 or Cylst_2419

25. Succinate-semialdehyde:NAD+ oxidoreductase, EC 1.2.1.16, 1.2.1.24
   2 H(+) + NADH(2-) + succinate(2-) <=> 4-oxobutanoate + H2O + NAD(+)  (intracellular)
   Genes: Cylst_0283

26. Succinate-semialdehyde:NADP+ oxidoreductase, EC 1.2.1.16, 1.2.1.79
   2 H(+) + succinate(2-) + NADPH <=> 4-oxobutanoate + H2O + NADP(+)  (intracellular)
   Genes: Cylst_0283

27. L-alanine:oxaloacetate aminotransferase, EC 2.6.1.12
   pyruvate + L-aspartate(1-) <=> L-alanine zwitterion + oxaloacetate  (intracellular)
   Genes: Cylst_2419 or Cylst_6066

28. L-Citrulline:L-aspartate ligase (AMP-forming), EC 6.3.4.5
   H(+) + diphosphate(3-) + AMP + (N(omega)-L-arginino)succinate(1-) <=> L-citrulline zwitterion + ATP + L-aspartate(1-)  (intracellular)
   Genes: Cylst_3206

29. 2-(Nomega-L-arginino)succinate arginine-lyase (fumarate-forming), EC 4.3.2.1
   L-argininium(1+) + fumarate(2-) <=> (N(omega)-L-arginino)succinate(1-)  (intracellular)
   Genes: Cylst_5130

Genes: Cylst_0217, Cylst_2121, Cylst_3123, Cylst_0507, Cylst_5096, Cylst_2330, Cylst_2230, Cylst_4708, Cylst_0984, Cylst_0990, Cylst_4523, Cylst_5964, Cylst_0180, Cylst_2992, Cylst_1379, Cylst_0295, Cylst_3206, Cylst_3639, Cylst_5130, Cylst_2419, Cylst_6066, Cylst_0283, Cylst_4567, Cylst_0715, Cylst_1747, Cylst_3990, Cylst_0893, Cylst_4594, Cylst_1174